Vitamins and Cofactor Biosynthesis in an organism or community that the file does not name
Subsystem of SRR9222496.asm1 (Gibbons-Lab/2021_microbiome_course_data), a genome-scale metabolic model of an organism or community that the file does not name. It holds 7 reactions and 4 genes.
The model file names no subsystems; reactions are grouped by the subsystem or pathway that their identifiers have in BiGG, VMH, KEGG or MetaCyc, so a group may be only a fragment of its pathway.

- Adenosyl-cobyric acid + 1-Aminopropan-2-ol + ATP → Adenosyl cobinamide + ADP + H+ + Phosphate in the cytosol. Adenosylcobinamide-phosphate synthase (EC 6.3.1.10), encoded by k141_86_45.
- Adenosyl-cobyric acid + D-1-Aminopropan-2-ol O-phosphate + ATP → Adenosyl cobinamide phosphate + ADP + H+ + Phosphate in the cytosol. Adenosylcobinamide-phosphate synthase (EC 6.3.1.10), encoded by k141_86_45.
- 4-Amino-5-hydroxymethyl-2-methylpyrimidine + CTP → 4-Amino-2-methyl-5-phosphomethylpyrimidine + CDP + H+ in the cytosol. Hydroxymethylpyrimidine kinase (CTP), encoded by k141_68_14.
- 4-Amino-5-hydroxymethyl-2-methylpyrimidine + UTP → 4-Amino-2-methyl-5-phosphomethylpyrimidine + H+ + UDP in the cytosol. Hydroxymethylpyrimidine kinase (UTP), encoded by k141_68_14.
- 4-Amino-5-hydroxymethyl-2-methylpyrimidine + GTP → 4-Amino-2-methyl-5-phosphomethylpyrimidine + GDP + H+ in the cytosol. Hydroxymethylpyrimidine kinase (GTP), encoded by k141_68_14.
- Flavin adenine dinucleotide reduced + H+ + 5,10-Methylenetetrahydrofolate → 5-Methyltetrahydrofolate + Flavin adenine dinucleotide oxidized in the cytosol. 5,10-methylenetetrahydrofolate reductase (FADH2) (EC 1.7.99.5), encoded by k141_152_30.
- D-4'-Phosphopantothenate + CTP + L-Cysteine → N-((R)-4-Phosphopantothenoyl)-L-cysteine + CDP + H+ + Phosphate in the cytosol. Phosphopantothenate-cysteine ligase (EC 6.3.2.5), encoded by k141_54_111.